One subsystem of Path2Models BMID000000140901, a genome-scale metabolic model of Nitrosococcus oceani (strain ATCC 19707 / NCIMB 11848): 11 reactions and 12 genes.
The model assigns no subsystems; reactions are grouped by the KEGG pathway of their KEGG reaction, so a group may be only a fragment of its pathway. Arrows are two-way because the pipeline did not curate directions.

reaction | equation | compartment | EC | gene rule | PMID
alpha-D-Glucose 1-phosphate 1,6-phosphomutase | alpha-D-glucose 6-phosphate(2-) ⇌ alpha-D-glucose 1-phosphate(2-) | intracellular | 5.4.2.10, 5.4.2.2, 5.4.2.5, 5.4.2.6, 5.4.2.8 | Noc_1719 or Noc_2994 or MetaCyc_GCI3_1746_MONOMER | -
UTP:alpha-D-glucose-1-phosphate uridylyltransferase | H(+) + diphosphate(3-) + UDP-D-glucose(2-) ⇌ H(+) + UTP (3-) + alpha-D-glucose 1-phosphate(2-) | intracellular | 2.7.7.9 | Noc_2280 or MetaCyc_GCI3_2319_MONOMER | -
UDP-glucose:alpha-D-galactose-1-phosphate uridylyltransferase | alpha-D-galactose 1-phosphate(2-) + UDP-D-glucose(2-) ⇌ alpha-D-glucose 1-phosphate(2-) + UDP-alpha-D-galactose | intracellular | 2.7.7.12 | - | -
UDP-glucose 4-epimerase | UDP-D-glucose(2-) ⇌ UDP-alpha-D-galactose | intracellular | 5.1.3.2 | Noc_1516 or Noc_2339 or MetaCyc_GCI3_1536_MONOMER or MetaCyc_GCI3_2320_MONOMER or MetaCyc_GCI3_2382_MONOMER | -
UDP-D-galactopyranose furanomutase | UDP-alpha-D-galactose ⇌ UDP-alpha-D-galactofuranose | intracellular | 5.4.99.9 | - | -
UTP:D-Tagatose 6-phosphate 1-phosphotransferase | 2 H(+) + D-tagatose 1,6-bisphosphate + UDP ⇌ UTP (3-) + D-tagatofuranose 6-phosphate(2-) | intracellular | 2.7.1.11 | Noc_2846 | -
ATP:D-tagatose-6-phosphate 1-phosphotransferase | H(+) + D-tagatose 1,6-bisphosphate + ADP ⇌ ATP + D-tagatofuranose 6-phosphate(2-) | intracellular | 2.7.1.11, 2.7.1.144, 2.7.1.145, 2.7.1.56 | Noc_2846 | -
CTP:D-Tagatose 6-phosphate 1-phosphotransferase | 2 H(+) + D-tagatose 1,6-bisphosphate + CDP ⇌ CTP(3-) + D-tagatofuranose 6-phosphate(2-) | intracellular | 2.7.1.11 | Noc_2846 | -
ITP:D-Tagatose 6-phosphate 1-phosphotransferase | 2 H(+) + D-tagatose 1,6-bisphosphate + IDP ⇌ ITP(3-) + D-tagatofuranose 6-phosphate(2-) | intracellular | 2.7.1.11 | Noc_2846 | -
ATP:alpha-D-glucose 6-phosphotransferase | H(+) + alpha-D-glucose 6-phosphate(2-) + ADP ⇌ ATP + alpha-D-glucose | intracellular | 2.7.1.1, 2.7.1.2 | Noc_1347 | -
alpha-D-Glucose 6-phosphate phosphohydrolase | H2O + alpha-D-glucose 6-phosphate(2-) ⇌ phosphate + alpha-D-glucose | intracellular | 3.1.3.9 | Noc_1347 | -

Genes: Noc_1719, Noc_2994, MetaCyc_GCI3_1746_MONOMER, Noc_1347, Noc_2280, MetaCyc_GCI3_2319_MONOMER, Noc_2846, Noc_1516, Noc_2339, MetaCyc_GCI3_1536_MONOMER, MetaCyc_GCI3_2320_MONOMER, MetaCyc_GCI3_2382_MONOMER

Subsystem: Galactose metabolism